Transport, Vacuolar in Komagataella pastoris
Subsystem of Pichia pastoris genome-scale metabolic model (EricAntonGarcia/AlgorithmsRPP), a genome-scale metabolic model of Komagataella pastoris. It holds 31 reactions and 11 genes.

1. L-glutamate transport out via proton symport, vacuolar (GLUt7)
   h+ [vacuole] + l-glutamate [vacuole] => h+ [cytosol] + l-glutamate [cytosol]
   Genes: PAS_chr2-2_0160

2. Taurcholate via ABC system (vacuolar) (TCHOLAabcv)
   H2O [vacuole] + ATP [vacuole] + taurocholic acid [cytosol] => phosphate [vacuole] + h+ [vacuole] + ADP [vacuole] + taurocholic acid [vacuole]
   Genes: PAS_chr1-1_0220

3. Dihydroxyacetone transport via facilitated diffusion (DHAtv)
   dihydroxyacetone [vacuole] <=> dihydroxyacetone [cytosol]

4. GDP-GTP transport into vacuole (GTPGDPtv)
   GDP [cytosol] + GTP [vacuole] <=> GTP [cytosol] + GDP [vacuole]

5. Mannose transport (MANtv)
   d-mannose [vacuole] <=> d-mannose [cytosol]

6. GTP transport into vacuole via diffusion (GTPtv)
   GTP [cytosol] <=> GTP [vacuole]

7. Dihydroxyacetone phosphotransferase (DHAPtv)
   dihydroxyacetone phosphate [cytosol] => dihydroxyacetone phosphate [vacuole]

8. Inorganic phosphate exchange, diffusion (PItv)
   h+ [cytosol] + phosphate [cytosol] <=> phosphate [vacuole] + h+ [vacuole]
   Genes: PAS_chr3_0495

9. phosphatidylserine vacuolar transport, yeast-specific (PStv_PP)
   phosphatidylserine, yeast-specific [cytosol] <=> phosphatidylserine, yeast-specific [vacuole]

10. phosphatidylethanolamine vacuolar transport, yeast-specific (PEtv_PP)
   phosphatidylethanolamine, yeast-specific [cytosol] <=> phosphatidylethanolamine, yeast-specific [vacuole]

11. CO2 vacuolar transport (CO2tv)
   CO2 [cytosol] <=> CO2 [vacuole]

12. glucose transport, vacuolar (GLCtv)
   d-glucose [cytosol] <=> d-glucose [vacuole]

13. H2O transport, vacuolar (H2Otv)
   H2O [cytosol] <=> H2O [vacuole]

14. trehalose vacuolar transport via proton symport (TREt2v)
   h+ [cytosol] + trehalose [cytosol] <=> trehalose [vacuole] + h+ [vacuole]

15. L-histidine transport in via proton antiport (vacuolar) (HISt6)
   l-histidine [cytosol] + h+ [vacuole] => h+ [cytosol] + l-histidine [vacuole]
   Genes: PAS_chr3_0519 or PAS_chr1-3_0206 or PAS_chr3_1201

16. L-cystine transport via proton symport (vacuolar) (LCYSTintv)
   h+ [vacuole] + l-cystine [vacuole] => h+ [cytosol] + l-cystine [cytosol]
   Genes: PAS_chr3_0821 or PAS_chr3_0226

17. L-lysine transport in via proton antiport (vacuolar) (LYSt6)
   l-lysine [cytosol] + h+ [vacuole] => h+ [cytosol] + l-lysine [vacuole]
   Genes: PAS_chr3_0519 or PAS_chr1-3_0206 or PAS_chr3_1201

18. Glycogen vacuolar 'transport' via autophagy (GLCNtv)
   Glycogen [cytosol] => Glycogen [vacuole]

19. L-arginine transport in via proton antiport (vacuolar) (ARGt6)
   l-arginine [cytosol] + h+ [vacuole] => h+ [cytosol] + l-arginine [vacuole]
   Genes: PAS_chr3_0519

20. L-aspartate transport out via proton symport, vacuolar (ASPt7)
   h+ [vacuole] + l-aspartate [vacuole] => h+ [cytosol] + l-aspartate [cytosol]
   Genes: PAS_chr2-2_0160

21. Reduced glutathione via ABC system (vacuolar) (GTHRDabcv)
   H2O [vacuole] + reduced glutathione [cytosol] + ATP [vacuole] => phosphate [vacuole] + h+ [vacuole] + ADP [vacuole] + reduced glutathione [vacuole]
   Genes: PAS_chr1-4_0619

22. L-asparagine transport in via proton antiport (vacuolar) (ASNt6)
   l-asparagine [cytosol] + h+ [vacuole] => h+ [cytosol] + l-asparagine [vacuole]
   Genes: PAS_chr3_0226

23. L-asparagine transport out via proton symport, vacuolar (ASNt7)
   h+ [vacuole] + l-asparagine [vacuole] => h+ [cytosol] + l-asparagine [cytosol]
   Genes: PAS_chr3_0295 or PAS_chr2-2_0343 or PAS_chr3_0226

24. L-glutamine transport in via proton antiport (vacuolar) (GLNt6)
   l-glutamine [cytosol] + h+ [vacuole] => h+ [cytosol] + l-glutamine [vacuole]
   Genes: PAS_chr3_0226

25. L-glutamine transport out via proton symport, vacuolar (GLNt7)
   h+ [vacuole] + l-glutamine [vacuole] => h+ [cytosol] + l-glutamine [cytosol]
   Genes: PAS_chr3_0295 or PAS_chr2-2_0343 or PAS_chr3_0226 or PAS_chr2-2_0160

26. L-isoleucine transport in via proton antiport (vacuolar) (ILEt6)
   h+ [vacuole] + l-isoleucine [cytosol] => h+ [cytosol] + l-isoleucine [vacuole]
   Genes: PAS_chr3_0226

27. L-isoleucine transport out via proton symport, vacuolar (ILEt7)
   h+ [vacuole] + l-isoleucine [vacuole] => h+ [cytosol] + l-isoleucine [cytosol]
   Genes: PAS_chr3_0295 or PAS_chr2-2_0343 or PAS_chr3_0226

28. L-leucine transport in via proton antiport (vacuolar) (LEUt6)
   l-leucine [cytosol] + h+ [vacuole] => h+ [cytosol] + l-leucine [vacuole]
   Genes: PAS_chr3_0226

29. L-leucine transport out via proton symport, vacuolar (LEUt7)
   h+ [vacuole] + l-leucine [vacuole] => h+ [cytosol] + l-leucine [cytosol]
   Genes: PAS_chr3_0295 or PAS_chr2-2_0343

30. L-tyrosine transport in via proton antiport (vacuolar) (TYRt6)
   l-tyrosine [cytosol] + h+ [vacuole] => h+ [cytosol] + l-tyrosine [vacuole]
   Genes: PAS_chr3_0519 or PAS_chr3_0226 or PAS_chr3_1201

31. L-tyrosine transport out via proton symport, vacuolar (TYRt7)
   h+ [vacuole] + l-tyrosine [vacuole] => h+ [cytosol] + l-tyrosine [cytosol]
   Genes: PAS_chr3_0295 or PAS_chr2-2_0343

Genes: PAS_chr3_0226, PAS_chr2-2_0160, PAS_chr1-1_0220, PAS_chr3_0495, PAS_chr3_0519, PAS_chr1-3_0206, PAS_chr3_1201, PAS_chr3_0295, PAS_chr2-2_0343, PAS_chr3_0821, PAS_chr1-4_0619